292.416 (emmamglass/ProbioticsAndWomensHealth): Ubiquinone and other terpenoid-quinone biosynthesis
Organism: Burkholderia cepacia
28 reactions and 67 genes.
The model file names no subsystems; reactions are grouped by the subsystem or pathway that their identifiers have in BiGG, VMH, KEGG or MetaCyc, so a group may be only a fragment of its pathway.
Identifiers like bcep:APZ15_17080 are KEGG genes, often of other species, which seem to stand in for this genome's matching genes.

- Chorismate => Pyruvate + 4-Hydroxybenzoate in the cytosol. chorismate pyruvate-lyase (4-hydroxybenzoate-forming) (EC 4.1.3.40), encoded by bcep:APZ15_17080 or bcep:APZ15_01650.
- Farnesylfarnesylgeraniol + 4-Hydroxybenzoate => 3-Octaprenyl-4-hydroxybenzoate + PPi + H+ in the cytosol. All-Trans-Octaprenyl-Diphosphate:4-Hydroxybenzoate 3-Octaprenyltransferase (EC 2.5.1.-, 2.5.1.39), encoded by bcep:APZ15_07230.
- Polyprenyl diphosphate + 4-Hydroxybenzoate <=> PPi + H+ + 4-Hydroxy-3-polyprenylbenzoate in the cytosol. Polyisopentenylpyrolinate:4-hydroxybenzoate nonaprenyltransferase (EC 2.5.1.-, 2.5.1.39), encoded by bcep:APZ15_07230.
- 2-Polyprenylphenol + CO2 <=> 4-Hydroxy-3-polyprenylbenzoate + H+ in the cytosol. 4-hydroxy-3-polyprenylbenzoate carboxy-lyase (EC 4.1.1.-), encoded by bcep:APZ15_08430 or bcep:APZ15_06095.
- 2dmmq7 + S-Adenosyl-L-methionine <=> S-Adenosyl-homocysteine + H+ + mql7 in the cytosol. S-Adenosyl-L-Methione:Demethylmenaquinone Methyltransferase (EC 2.1.1.163), encoded by bcep:APZ15_01520 or plh:VT85_06250 or rjg:CCGE525_02320 or haly:HYG82_11805.
- 2-Polyprenyl-6-methoxy-1,4-benzoquinone + S-Adenosyl-L-methionine <=> 2-Polyprenyl-3-methyl-6-methoxy-1,4-benzoquinone + S-Adenosyl-homocysteine + H+ in the cytosol. R08774 (EC 2.1.1.201), encoded by bcep:APZ15_01520 or plh:VT85_06250 or rjg:CCGE525_02320 or haly:HYG82_11805.
- Demethylmenaquinol + S-Adenosyl-L-methionine <=> S-Adenosyl-homocysteine + H+ + Menaquinol in the cytosol. S-adenosyl-L-methione:demethylmenaquinol methyltransferase (EC 2.1.1.163), encoded by bcep:APZ15_01520 or plh:VT85_06250 or rjg:CCGE525_02320 or haly:HYG82_11805.
- 2-Octaprenyl-3-methyl-5-hydroxy-6-methoxy-1,4-benzoquinone + S-Adenosyl-L-methionine <=> Ubiquinone-8 + S-Adenosyl-homocysteine + 3 H+ in the cytosol. R05614 (EC 2.1.1.64), encoded by atm:ANT_31470 or rlt:Rleg2_1209 or pve:UC34_13145 or bgl:bglu_2g15030 or bcep:APZ15_08890 or nal:B005_1989 or span:AWL63_07680 or gog:C1280_12740 or vgo:GJW-30_1_00396.
- 2-Octaprenyl-6-hydroxyphenol + S-Adenosyl-L-methionine <=> 2-Octaprenyl-6-methoxyphenol + S-Adenosyl-homocysteine + H+ in the cytosol. S-Adenosyl-L-Methionine:3-(All-Trans-Octaprenyl)Benzene-1,2-Diol 2-O-Methyltransferase (EC 2.1.1.222), encoded by atm:ANT_31470 or rlt:Rleg2_1209 or pve:UC34_13145 or bgl:bglu_2g15030 or bcep:APZ15_08890 or nal:B005_1989 or span:AWL63_07680 or gog:C1280_12740 or vgo:GJW-30_1_00396.
- 3-Polyprenylcatechol + S-Adenosyl-L-methionine <=> S-Adenosyl-homocysteine + H+ + 2-Polyprenyl-6-methoxyphenol in the cytosol. S-Adenosyl-L-Methionine:3-Polyprenylcatechol 1-O-Methyltransferase; (EC 2.1.1.-, 2.1.1.222), encoded by atm:ANT_31470 or rlt:Rleg2_1209 or pve:UC34_13145 or bgl:bglu_2g15030 or bcep:APZ15_08890 or nal:B005_1989 or span:AWL63_07680 or gog:C1280_12740 or vgo:GJW-30_1_00396.
- S-Adenosyl-L-methionine + 2-Polyprenyl-3-methyl-5-hydroxy-6-methoxy-1,4-benzoquinone <=> S-Adenosyl-homocysteine + Q in the cytosol. R08781 (EC 2.1.1.114, 2.1.1.64), encoded by atm:ANT_31470 or rlt:Rleg2_1209 or pve:UC34_13145 or bgl:bglu_2g15030 or bcep:APZ15_08890 or nal:B005_1989 or span:AWL63_07680 or gog:C1280_12740 or vgo:GJW-30_1_00396.
- 2-Polyprenyl-6-methoxyphenol + O2 <=> 2-Polyprenyl-6-methoxy-1,4-benzoquinone + H2O in the cytosol. R08773 (EC 1.14.13.-), encoded by bcep:APZ15_07045.
- mql7 + NADH + H+ <=> Menaquinol + NAD in the cytosol. Nadh:Menaquinone Oxidoreductase (EC 1.6.5.2), encoded by now:GBF35_32755 or poa:CW731_02820 or bcep:APZ15_33580 or bcon:NL30_18285 or nja:NSJP_0091 or bcep:APZ15_20410 or dgi:Desgi_2643 or bcep:APZ15_07065 or bcep:APZ15_34080 or bcep:APZ15_25860 or spav:Spa2297_23935 or pact:CA264_10595 or bum:AXG89_36695 or bgu:KS03_5476 or taw:EI545_18620 or bcep:APZ15_29910 or bcep:APZ15_11115 or nod:FOH10_33885 or lmt:LMRG_02813 or esj:SJ05684_b55300 or dat:HRM2_16600.
- 2-Polyprenyl-3-methyl-6-methoxy-1,4-benzoquinone + NADPH + O2 <=> 2-Polyprenyl-3-methyl-5-hydroxy-6-methoxy-1,4-benzoquinone + H2O + NADP in the cytosol. R08775 (EC 1.14.13.-), encoded by limn:HKT17_09980 or bcep:APZ15_06320.
- 2-Octaprenyl-6-methoxy-1,4-benzoquinone + S-Adenosyl-L-methionine => 2-Octaprenyl-3-methyl-6-methoxy-1,4-benzoquinone + S-Adenosyl-homocysteine + H+ in the cytosol. rxn03397_c (EC 2.1.1.201), encoded by bcep:APZ15_01520 or plh:VT85_06250 or rjg:CCGE525_02320 or haly:HYG82_11805.
- Demethylphylloquinone + S-Adenosyl-L-methionine => Vitamin K1 + S-Adenosyl-homocysteine + H+ in the cytosol. rxn04674 (EC 2.1.1.163), encoded by bcep:APZ15_01520 or plh:VT85_06250 or rjg:CCGE525_02320 or haly:HYG82_11805.
- L-Tyrosine + 2-Oxoglutarate <=> L-Glutamate + p-hydroxyphenylpyruvate in the cytosol. Tyrosine Transaminase (EC 2.6.1.1, 2.6.1.5, 2.6.1.57), encoded by bcep:APZ15_01895 or dpy:BA022_14370 or mema:MMAB1_1916 or bcep:APZ15_16370 or bcep:APZ15_32055 or bcep:APZ15_34245 or bcep:APZ15_05745.
- O2 + p-hydroxyphenylpyruvate => CO2 + Homogentisate in the cytosol. 4-Hydroxyphenylpyruvate-Dioxygenase-Rxn.E (EC 1.13.11.27), encoded by bcep:APZ15_23070 or bcep:APZ15_31815 or bcep:APZ15_05160.
- 2-Succinyl-5-enolpyruvyl-6-hydroxy-3-cyclohexene-1-carboxylate => SHCHC + Pyruvate in the cytosol. 5-Enolpyruvoyl-6-Hydroxy-2-Succinylcyclohex-3-Ene-1-Carboxylate Pyruvate-Lyase [(1R,6R)-6-Hydroxy-2-Succinylcyclohexa-2,4-Diene-1-Carboxylate-Forming] (EC 4.2.99.20), encoded by aac:Aaci_1917 or cag:Cagg_1168.
- delta-Tocopherol + S-Adenosyl-L-methionine => beta-Tocopherol + S-Adenosyl-homocysteine + H+ in the cytosol. RXN-2562 (EC 2.1.1.95), encoded by stan:STA3757_20890 or rva:Rvan_2344.
- gamma-Tocopherol + S-Adenosyl-L-methionine => Vitamin E + S-Adenosyl-homocysteine + H+ in the cytosol. S-adenosyl-L-methionine:gamma-tocopherol 5-O-methyltransferase (EC 2.1.1.95), encoded by stan:STA3757_20890 or rva:Rvan_2344.
- 1,4-Dihydroxy-2-naphthoyl-CoA + H2O => 1-4-Dihydroxy-2-naphthoate + CoA + H+ in the cytosol. 1,4-dihydroxy-2-naphthoyl-CoA hydrolase (EC 3.1.2.28), encoded by laca:LAC1533_0469 or ney:NCS13_1_0163.
- 4-Hydroxybenzoyl-CoA + H2O => CoA + H+ + 4-Hydroxybenzoate in the cytosol. 4-Hydroxybenzoyl-CoA hydrolase (EC 3.1.2.23), encoded by pig:EGT29_06000 or bcu:BCAH820_3039 or dei:C4375_05475 or pbb:AKN87_06390 or salo:EF888_02370.
- 2-Methyl-6-phytylquinol + S-Adenosyl-L-methionine => 2,3-Dimethyl-5-phytylquinol + S-Adenosyl-homocysteine + H+ in the cytosol. R07501 (EC 2.1.1.-, 2.1.1.295), encoded by apra:G3A50_06175.
- Dehypoxanthine futalosine => Cyclic de-hypoxanthine futalosine + 2 H+ in the cytosol. R08588 (EC 1.21.-.-), encoded by tts:Ththe16_1102.
- Chorismate <=> Isochorismate in the cytosol. Menf (EC 5.4.4.2, 5.4.99.6), encoded by bcep:APZ15_27885.
- 2-Octaprenylphenol + NADPH + O2 + H+ => 2-Octaprenyl-6-hydroxyphenol + H2O + NADP in the cytosol. rxn03394 (EC 1.14.13.-), encoded by bcep:APZ15_06180.
- NADPH + O2 + H+ + 2-Polyprenylphenol <=> H2O + NADP + 3-Polyprenylcatechol in the cytosol. 2-polyprenylphenol,NADPH:oxygen oxidoreductase (6-hydroxylating), encoded by bcep:APZ15_06180.